Valine, leucine and isoleucine degradation in [Bacillus] selenitireducens MLS10
Subsystem of KBase model GCF_000093085.1, a genome-scale metabolic model of [Bacillus] selenitireducens MLS10. It holds 19 reactions and 14 genes.
The model file names no subsystems; reactions are grouped by the subsystem or pathway that their identifiers have in BiGG, VMH, KEGG or MetaCyc, so a group may be only a fragment of its pathway.

- NAD + 2-methyl-3-hydroxy-butyryl-CoA <-> NADH + H+ + 2-Methylacetoacetyl-CoA in the cytosol. (2S,3S)-3-hydroxy-2-methylbutanoyl-CoA:NAD+ oxidoreductase (EC 1.1.1.178, 1.1.1.35), encoded by BSEL_RS05870.
- Acetyl-CoA + Propionyl-CoA <-> CoA + 2-Methylacetoacetyl-CoA in the cytosol. acetyl-CoA:propanoyl-CoA 2-C-acetyltransferase (EC 2.3.1.16, 2.3.1.9), encoded by BSEL_RS16140 or BSEL_RS05875.
- Dihydrolipoamide + Isobutyryl-CoA <-> CoA + S-(2-Methylpropionyl)-dihydrolipoamide in the cytosol. 2-methylpropanoyl-CoA:enzyme N6-(dihydrolipoyl)lysine S-(2-methylpropanoyl)transferase (EC 2.3.1.168), encoded by BSEL_RS11460.
- Lipoamide + 2-Methyl-1-hydroxypropyl-TPP <-> TPP + S-(2-Methylpropionyl)-dihydrolipoamide in the cytosol. rxn07431 (EC 1.2.4.4), encoded by BSEL_RS11470 and BSEL_RS11465.
- TPP + H+ + 3MOP -> CO2 + 2-Methyl-1-hydroxybutyl-TPP in the cytosol. rxn07434 (EC 1.2.4.4), encoded by BSEL_RS11470 and BSEL_RS11465.
- Lipoamide + 2-Methyl-1-hydroxybutyl-TPP <-> TPP + S-(2-Methylbutanoyl)-dihydrolipoamide-E in the cytosol. rxn07435 (EC 1.2.4.4), encoded by BSEL_RS11470 and BSEL_RS11465.
- Lipoamide + 3-Methyl-1-hydroxybutyl-TPP <-> TPP + S-(3-Methylbutanoyl)-dihydrolipoamide-E in the cytosol. rxn07433 (EC 1.2.4.4), encoded by BSEL_RS11470 and BSEL_RS11465.
- TPP + H+ + 3-Methyl-2-oxobutanoate -> CO2 + 2-Methyl-1-hydroxypropyl-TPP in the cytosol. rxn07430 (EC 1.2.4.4), encoded by BSEL_RS11470 and BSEL_RS11465.
- TPP + H+ + 4MOP -> CO2 + 3-Methyl-1-hydroxybutyl-TPP in the cytosol. rxn07432 (EC 1.2.4.4), encoded by BSEL_RS11470 and BSEL_RS11465.
- Dihydrolipoamide + Isovaleryl-CoA <-> CoA + S-(3-Methylbutanoyl)-dihydrolipoamide-E in the cytosol. 3-methylbutanoyl-CoA:enzyme N6-(dihydrolipoyl)lysine S-(3-methylbutanoyl)transferase (EC 2.3.1.168), encoded by BSEL_RS11460.
- Dihydrolipoamide + 2-Methylbutyryl-CoA <-> CoA + S-(2-Methylbutanoyl)-dihydrolipoamide-E in the cytosol. (S)-2-methylbutanoyl-CoA:enzyme N6-(dihydrolipoyl)lysine S-(2-methylbutanoyl)transferase (EC 2.3.1.168), encoded by BSEL_RS11460.
- 2-Oxoglutarate + L-Isoleucine <-> L-Glutamate + 3MOP in the cytosol. L-Isoleucine:2-oxoglutarate aminotransferase (EC 2.6.1.42), encoded by BSEL_RS12825 and BSEL_RS10015.
- 2-Oxoglutarate + L-Valine <-> L-Glutamate + 3-Methyl-2-oxobutanoate in the cytosol. L-Valine:2-oxoglutarate aminotransferase (EC 2.6.1.42, 2.6.1.6), encoded by BSEL_RS12825 and BSEL_RS10015.
- 2-Oxoglutarate + L-Leucine <-> L-Glutamate + 4MOP in the cytosol. L-Leucine:2-oxoglutarate aminotransferase (EC 2.6.1.42, 2.6.1.6, 2.6.1.67), encoded by BSEL_RS12825 and BSEL_RS10015.
- H2O + NAD + L-Leucine <-> NADH + NH3 + H+ + 4MOP in the cytosol. L-leucine:NAD+ oxidoreductase(deaminating) (EC 1.4.1.9), encoded by BSEL_RS11485.
- H2O + NAD + L-Valine <-> NADH + NH3 + H+ + 3-Methyl-2-oxobutanoate in the cytosol. L-Valine:NAD+ oxidoreductase(deaminating) (EC 1.4.1.-, 1.4.1.23, 1.4.1.9), encoded by BSEL_RS11485.
- H2O + Methacrylyl-CoA <-> (S)-3-Hydroxyisobutyryl-CoA in the cytosol. (S)-3-Hydroxyisobutyryl-CoA hydro-lyase (EC 4.2.1.17), encoded by BSEL_RS07220 and BSEL_RS08425 and BSEL_RS16295.
- 2-methyl-3-hydroxy-butyryl-CoA <-> H2O + Tiglyl-CoA in the cytosol. (2S,3S)-3-Hydroxy-2-methylbutanoyl-CoA hydro-liase (EC 4.2.1.17), encoded by (BSEL_RS07220 and BSEL_RS08425 and BSEL_RS16295) or BSEL_RS05870.
- L-methylmalonyl-CoA <-> Succinyl-CoA in the cytosol. (R)-Methylmalonyl-CoA CoA-carbonylmutase (EC 5.4.99.2), encoded by BSEL_RS16115 and BSEL_RS11430.